# Nonribosomal peptide structures - Virgibacillus sp. MSP4-1
KEGG pathway vim01054
Organism: Virgibacillus sp. MSP4-1 (Prokaryotes > Bacteria > Bacilli > Virgibacillus)
Derived from the reference map by orthology, which does not show that the pathway is active here.
Class: Metabolism > Metabolism of terpenoids and polyketides

## Genes
GWK91_02200: amino acid racemase [K01779; EC 5.1.1.13]

## Compounds on the reference map, across all species
L-Serine; Viomycin; Bleomycin B2; Microcystin LR; Gramicidin S; Pristinamycin IA; Mycosubtilin; Tyrocidine; Fengycin; Surfactin; Lichenysin D; Iturin A; Bacillomycin D; Syringomycin; Bacitracin A; Aminomalonyl-[acp]; Colibactin
